One subsystem of 515619.6 (emmamglass/PATHGENN), a genome-scale metabolic model of Agathobacter rectalis ATCC 33656: 68 reactions and 87 genes.
The model file names no subsystems; reactions are grouped by the subsystem or pathway that their identifiers have in BiGG, VMH, KEGG or MetaCyc, so a group may be only a fragment of its pathway.
Gene identifiers with a prefix, such as scl:sce3998, appear to be sequence matches in KEGG and can belong to other species.

1. Adenylate Cyclase, Nucleus, EC 4.6.1.1
   ATP -> cAMP + PPi + H+  (cytosol)
   Genes: scl:sce3998 or abac:LuPra_00042 or ter:Tery_3412 or blq:L21SP5_03320 or bof:FQV39_14950 or sat:SYN_01428 or rrs:RoseRS_2694 or lby:Lbys_1798 or cap:CLDAP_05270 or rga:RGR602_CH00817 or alti:ALE3EI_1099 or len:LEP3755_10520 or mgin:FRZ54_06455 or doe:DENOEST_3359 or dba:Dbac_0632 or ere:EUBREC_0985 or lbo:LBWT_16550 or aba:Acid345_2395 or arp:NIES39_E02730 or lfs:HFV01_24045

2. Adenosine 3',5'-Phosphate 5'-Nucleotidohydrolase, Nucleus, EC 3.1.4.17, 3.1.4.53
   H2O + cAMP -> AMP + H+  (cytosol)
   Genes: poi:BOP93_10990

3. Guanylate Cyclase, Nucleus, EC 4.6.1.1, 4.6.1.2
   GTP -> cGMP + PPi + H+  (cytosol)
   Genes: scl:sce3998 or abac:LuPra_00042 or ter:Tery_3412 or blq:L21SP5_03320 or bof:FQV39_14950 or sat:SYN_01428 or rrs:RoseRS_2694 or lby:Lbys_1798 or cap:CLDAP_05270 or rga:RGR602_CH00817 or alti:ALE3EI_1099 or len:LEP3755_10520 or mgin:FRZ54_06455 or doe:DENOEST_3359 or dba:Dbac_0632 or ere:EUBREC_0985 or lbo:LBWT_16550 or aba:Acid345_2395 or arp:NIES39_E02730 or lfs:HFV01_24045

4. 2'-Deoxyinosine-5'-triphosphate pyrophosphohydrolase, EC 3.6.1.-, 3.6.1.19
   dITP + H2O -> dIMP + PPi + 2 H+  (cytosol)
   Genes: ere:EUBREC_0912 or pbq:C3V37_07720 or ntr:B0W44_04475

5. XTP pyrophosphohydrolase, EC 3.6.1.-, 3.6.1.19, 3.6.1.66
   XTP + H2O -> XMP + PPi + 2 H+  (cytosol)
   Genes: ere:EUBREC_0912 or pbq:C3V37_07720 or ntr:B0W44_04475

6. IMP dehydrogenase, EC 1.1.1.205
   H2O + NAD + IMP <-> NADH + H+ + XMP  (cytosol)
   Genes: ere:EUBREC_2545

7. Gmp Synthetase, EC 6.3.4.1, 6.3.5.2
   ATP + NH3 + XMP -> PPi + AMP + 3 H+ + GMP  (cytosol)
   Genes: chv:CHELV3228_0390 or ere:EUBREC_0620

8. Guanylate Kinase, EC 2.7.4.8
   ATP + H+ + GMP <-> ADP + GDP  (cytosol)
   Genes: ere:EUBREC_1441 or ere:EUBREC_1673 or ere:EUBREC_3276

9. 5'-AMP nucleotidase, EC 3.1.3.5
   H2O + GMP <-> Guanosine + Phosphate  (cytosol)
   Genes: sgo:SGO_0096 or barb:AOA66_0378 or gpa:GPA_27650

10. GMP synthase, EC 6.3.5.2
   H2O + ATP + L-Glutamine + XMP -> PPi + AMP + L-Glutamate + 3 H+ + GMP  (cytosol)
   Genes: chv:CHELV3228_0390 or ere:EUBREC_0620

11. Xanthosine 5'-Phosphate Phosphohydrolase, EC 3.1.3.5
   H2O + XMP -> Xanthosine + Phosphate  (cytosol)
   Genes: sgo:SGO_0096 or barb:AOA66_0378 or gpa:GPA_27650

12. GTP diphosphohydrolase (diphosphate-forming), EC 3.6.1.19, 3.6.1.8
   H2O + GTP -> GMP + PPi + 2 H+  (cytosol)
   Genes: ere:EUBREC_0912 or pbq:C3V37_07720 or ntr:B0W44_04475

13. Inosine 5'-triphosphate pyrophosphohydrolase, EC 3.6.1.-, 3.6.1.19, 3.6.1.8
   ITP + H2O -> IMP + PPi + 2 H+  (cytosol)
   Genes: ere:EUBREC_0912 or pbq:C3V37_07720 or ntr:B0W44_04475

14. 5'-AMP nucleotidase, EC 3.1.3.5, 3.1.3.99
   H2O + IMP <-> Phosphate + Inosine  (cytosol)
   Genes: sgo:SGO_0096 or barb:AOA66_0378 or gpa:GPA_27650

15. Adenosine Deaminase, EC 3.5.4.4
   Adenosine + H2O + H+ <-> NH3 + Inosine  (cytosol)
   Genes: ere:EUBREC_0295 or ere:EUBREC_0394

16. ADENYLOSUCCINATE-SYNTHASE-RXN, EC 6.3.4.4
   GTP + L-Aspartate + IMP -> Adenylosuccinate + Phosphate + GDP + 2 H+  (cytosol)
   Genes: ere:EUBREC_1087 or ere:EUBREC_2268

17. 6-N-(1,2-dicarboxyethyl)AMP AMP-lyase, EC 4.3.2.2
   Adenylosuccinate <-> AMP + Fumarate  (cytosol)
   Genes: ere:EUBREC_1528

18. 6-N-(1,2-Dicarboxyethyl)Amp Amp-Lyase, EC 4.3.2.2
   SAICAR <-> Fumarate + AICAR  (cytosol)
   Genes: ere:EUBREC_1528

19. 10-Formyltetrahydrofolate:5'-phosphoribosyl-5-amino-4-, EC 2.1.2.3
   10-Formyltetrahydrofolate + AICAR <-> FAICAR + Tetrahydrofolate  (cytosol)
   Genes: ere:EUBREC_1567

20. Phosphoribosylglycinamide Formyltransferase, EC 2.1.2.2
   10-Formyltetrahydrofolate + GAR <-> H+ + Tetrahydrofolate + N-Formyl-GAR  (cytosol)
   Genes: ere:EUBREC_1126

21. Phosphoribosylformylglycinamidine Synthase, EC 6.3.5.3
   N-Formyl-GAR + H2O + ATP + L-Glutamine -> ADP + Phosphate + L-Glutamate + H+ + 5'-Phosphoribosylformylglycinamidine  (cytosol)
   Genes: ere:EUBREC_1518 or hco:LOKO_01542

22. Phosphoribosylformylglycinamidine Cyclo-Ligase, EC 6.3.3.1
   5'-Phosphoribosylformylglycinamidine + ATP <-> AIR + ADP + Phosphate + H+  (cytosol)
   Genes: ere:EUBREC_1125 or bpro:PMF13cell1_05378

23. IMP 1,2-hydrolase (decyclizing), EC 2.1.2.3, 3.5.4.10
   FAICAR -> H2O + IMP  (cytosol)
   Genes: ere:EUBREC_1567 or ere:EUBREC_1566

24. ATP:carbamate phosphotransferase, EC 2.7.2.2
   ADP + 2 H+ + Carbamoylphosphate -> ATP + CO2 + NH3  (cytosol)
   Genes: ere:EUBREC_2604

25. Diphosphate 5-Phospho-Alpha-D-Ribosyltransferase, EC 2.4.2.22, 2.4.2.7, 2.4.2.8
   Guanine + PRPP -> PPi + H+ + GMP  (cytosol)
   Genes: ere:EUBREC_2433 or syf:Synpcc7942_2454 or ere:EUBREC_1763 or ere:EUBREC_0534

26. 1-(5'-Phosphoribosyl)-5-Amino-4-Imidazolecarboxamide:Pyrophosphate Phosphoribosyltransferase, EC 2.4.2.7
   5-Amino-4-imidazolecarboxyamide + PRPP -> AICAR + PPi + H+  (cytosol)
   Genes: ere:EUBREC_2433 or syf:Synpcc7942_2454

27. 2'-Deoxyguanosine 5'-diphosphate:oxidized-thioredoxin, EC 1.17.4.1
   GDP + trdrd <-> H2O + dGDP + trdox  (cytosol)
   Genes: bdo:EL88_08920 or hdh:G5B40_05200

28. Dgmp Phosphotransferase, EC 2.7.4.12, 2.7.4.8
   ATP + H+ + dGMP <-> ADP + dGDP  (cytosol)
   Genes: ere:EUBREC_1441 or ere:EUBREC_1673 or ere:EUBREC_3276

29. dATP:pyruvate O2-phosphotransferase, EC 2.7.1.40
   Phosphoenolpyruvate + H+ + dGDP <-> Pyruvate + dGTP  (cytosol)
   Genes: ere:EUBREC_3176

30. GTP:pyruvate 2-O-phosphotransferase, EC 2.7.1.40
   GDP + Phosphoenolpyruvate + H+ <-> Pyruvate + GTP  (cytosol)
   Genes: ere:EUBREC_3176

31. dATP:pyruvate 2-O-phosphotransferase, EC 2.7.1.40
   Phosphoenolpyruvate + H+ + dADP <-> Pyruvate + dATP  (cytosol)
   Genes: ere:EUBREC_3176

32. 2'-Deoxyguanosine 5'-triphosphate diphosphohydrolase, EC 3.6.1.-, 3.6.1.19
   dGTP + H2O -> dGMP + PPi + 2 H+  (cytosol)
   Genes: ere:EUBREC_0912 or pbq:C3V37_07720 or ntr:B0W44_04475

33. 2'-Deoxyguanosine 5'-monophosphate phosphohydrolase, EC 3.1.3.5
   H2O + dGMP -> Deoxyguanosine + Phosphate  (cytosol)
   Genes: sgo:SGO_0096 or barb:AOA66_0378 or gpa:GPA_27650

34. dGTP triphosphohydrolase, EC 3.1.5.1
   H2O + dGTP <-> Deoxyguanosine + H+ + Triphosphate  (cytosol)
   Genes: ere:EUBREC_2360

35. 2'-Deoxyadenosine 5'-diphosphate:oxidized-thioredoxin, EC 1.17.4.1
   ADP + trdrd <-> H2O + dADP + trdox  (cytosol)
   Genes: bdo:EL88_08920 or hdh:G5B40_05200

36. Atp:Damp Phosphotransferase, EC 2.7.4.11, 2.7.4.3
   ATP + H+ + dAMP <-> ADP + dADP  (cytosol)
   Genes: ere:EUBREC_0438

37. Sulfate Adenylyltransferase, EC 2.7.7.4
   PPi + APS -> Sulfate + ATP  (cytosol)
   Genes: ere:EUBREC_2469 or bcee:V568_102001 or tmo:TMO_0687 or maqu:Maq22A_c18930 or bbt:BBta_6984 or rpe:RPE_1761 or brk:CWS35_01960 or pmob:HG718_01310 or ere:EUBREC_2470 or ctyk:CTK_C12920

38. 3.6.4.9-RXN, EC 3.6.1.15, 3.6.1.3, 3.6.1.5
   H2O + ATP -> ADP + Phosphate + H+  (cytosol)
   Genes: kzo:NCTC404_01161 or aaxa:NCTC10138_00241 or ere:EUBREC_0615 or aar:Acear_1954 or afl:Aflv_1218 or dvl:Dvul_0060 or bri:FDF13_04315

39. Adenylylsulfate Kinase, EC 2.7.1.25
   ATP + APS <-> 3-phosphoadenylylsulfate + ADP + H+  (cytosol)
   Genes: bcee:V568_102001 or tmo:TMO_0687 or bbt:BBta_6984 or rpe:RPE_1761 or brk:CWS35_01960 or pmob:HG718_01310 or ctyk:CTK_C12920

40. 5'-Nucleotidase, EC 3.1.3.5
   H2O + AMP -> Phosphate + Adenosine  (cytosol)
   Genes: sgo:SGO_0096 or barb:AOA66_0378 or gpa:GPA_27650

41. Purine Nucleoside Phosphorylase, EC 2.4.2.1
   Phosphate + Adenosine <-> Adenine + Ribose 1-phosphate  (cytosol)
   Genes: ere:EUBREC_0297

42. ADENPRIBOSYLTRAN-RXN, EC 2.4.2.7, 2.4.2.8
   Adenine + PRPP -> PPi + AMP + H+  (cytosol)
   Genes: ere:EUBREC_2433 or syf:Synpcc7942_2454 or ere:EUBREC_0534

43. Deoxyadenosine:orthophosphate ribosyltransferase, EC 2.4.2.1
   Adenine + deoxyribose-1-phosphate -> Phosphate + Deoxyadenosine  (cytosol)
   Genes: ere:EUBREC_0297

44. Deoxyadenosine Aminohydrolase, EC 3.5.4.4
   Deoxyadenosine + H2O + H+ <-> Deoxyinosine + NH3  (cytosol)
   Genes: ere:EUBREC_0295 or ere:EUBREC_0394

45. Inosine:Phosphate Alpha-D-Ribosyltransferase, EC 2.4.2.1, 2.4.2.15
   HYXN + Ribose 1-phosphate -> Phosphate + Inosine  (cytosol)
   Genes: ere:EUBREC_0297

46. Xanthosine:Orthophosphate Ribosyltransferase, EC 2.4.2.-, 2.4.2.1
   XAN + Ribose 1-phosphate -> Phosphate + Xanthosine  (cytosol)
   Genes: ere:EUBREC_0297

47. Purine Nucleoside Phosphorylase, EC 2.4.2.1, 2.4.2.15
   Guanine + Ribose 1-phosphate -> Phosphate + Guanosine  (cytosol)
   Genes: ere:EUBREC_0297

48. 2'-Deoxyadenosine 5'-monophosphate phosphohydrolase, EC 3.1.3.5
   dAMP + H2O -> Phosphate + Deoxyadenosine  (cytosol)
   Genes: sgo:SGO_0096 or barb:AOA66_0378 or gpa:GPA_27650

49. Gtp Diphosphokinase, EC 2.7.6.5
   ATP + GTP <-> AMP + 2 H+ + Guanosine 5'-triphosphate,3'-diphosphate  (cytosol)
   Genes: ere:EUBREC_1062 or ere:EUBREC_2931 or ere:EUBREC_2563

50. Guanosine-5'-Triphosphate,3'-Diphosphate Pyrophosphatase, EC 3.6.1.11, 3.6.1.40
   Guanosine 5'-triphosphate,3'-diphosphate + H2O -> Guanosine 3',5'-bis(diphosphate) + Phosphate + H+  (cytosol)
   Genes: thet:F1847_00030

51. Guanosine-3',5'-bis(diphosphate) 3'-pyrophosphohydrolase, EC 3.1.7.2
   H2O + Guanosine 3',5'-bis(diphosphate) -> PPi + GDP  (cytosol)
   Genes: ere:EUBREC_2931

52. Glutamine Ribosylpyrophosphate 5-Phosphate Amidotransferase, EC 2.4.2.14
   H2O + L-Glutamine + PRPP -> PPi + L-Glutamate + H+ + 5-Phosphoribosylamine  (cytosol)
   Genes: ere:EUBREC_1527

53. Phosphoribosylglycinamide Synthetase, EC 6.3.4.13
   Glycine + 5-Phosphoribosylamine + ATP -> GAR + ADP + Phosphate + H+  (cytosol)
   Genes: ere:EUBREC_1127

54. Adp-Ribose Pyrophosphatase, EC 3.6.1.-, 3.6.1.13, 3.6.1.21
   ADPribose + H2O -> AMP + 2 H+ + ribose-5-phosphate  (cytosol)
   Genes: ere:EUBREC_2671 or ere:EUBREC_2224 or bpb:bpr_I0221

55. Phosphoribosylaminoimidazole-Succinocarboxamide Synthetase, EC 6.3.2.6
   5'-Phosphoribosyl-4-carboxy-5-aminoimidazole + ATP + L-Aspartate -> SAICAR + ADP + Phosphate + 2 H+  (cytosol)
   Genes: ere:EUBREC_1526

56. Xmp:Pyrophosphate Phosphoribosyltransferase, EC 2.4.2.22, 2.4.2.8
   XAN + PRPP -> PPi + H+ + XMP  (cytosol)
   Genes: ere:EUBREC_1763 or ere:EUBREC_0534

57. Adenylokinase, EC 2.7.4.3
   ATP + AMP + H+ <-> 2 ADP  (cytosol)
   Genes: ere:EUBREC_0438

58. 2',3'-Cyclic GMP 3'-nucleotidohydrolase, EC 3.1.4.16
   2',3'-Cyclic GMP + H2O <-> Gp + H+  (cytosol)
   Genes: ova:OBV_40530

59. 3'-nucleotidase (GMP), EC 3.1.3.6
   H2O + Gp -> Phosphate + Guanosine  (cytosol)
   Genes: ova:OBV_40530

60. 2',3'-Cyclic AMP 3'-nucleotidohydrolase, EC 3.1.4.16
   2',3'-Cyclic AMP + H2O <-> 3'-AMP + H+  (cytosol)
   Genes: ova:OBV_40530

61. 3'-Adenosine monophosphate phosphohydrolase, EC 3.1.3.6
   H2O + 3'-AMP -> Phosphate + Adenosine  (cytosol)
   Genes: ova:OBV_40530

62. Deoxyguanosine:orthophosphate ribosyltransferase, EC 2.4.2.1, 2.4.2.4
   Guanine + deoxyribose-1-phosphate -> Phosphate + Deoxyguanosine  (cytosol)
   Genes: ere:EUBREC_0297

63. Deoxyinosine:orthophosphate ribosyltransferase, EC 2.4.2.1, 2.4.2.4
   HYXN + deoxyribose-1-phosphate -> Phosphate + Deoxyinosine  (cytosol)
   Genes: ere:EUBREC_0297

64. APS:ATP adenylyltransferase, EC 2.7.7.53
   ATP + APS -> Sulfate + H+ + AppppA  (cytosol)
   Genes: pyn:PNA2_1521

65. P1,P4-Bis(5'-Adenosyl)-Tetraphosphate Adenylohydrolase, EC 3.6.1.17, 3.6.1.61
   AppppA + H2O <-> ATP + AMP + H+  (cytosol)
   Genes: tos:Theos_0154

66. ADP:ATP adenylyltransferase, EC 2.7.7.53
   ATP + ADP -> Phosphate + H+ + AppppA  (cytosol)
   Genes: pyn:PNA2_1521

67. Hypoxanthine Phosphoribosyltransferase, EC 2.4.2.8
   PRPP + HYXN -> PPi + H+ + IMP  (cytosol)
   Genes: ere:EUBREC_0534

68. 5-carboxyamino-1-(5-phospho-D-ribosyl)imidazole carboxymutase, EC 5.4.99.18
   5'-Phosphoribosyl-4-carboxy-5-aminoimidazole -> 5-phosphoribosyl-5-carboxyaminoimidazole + H+  (cytosol)
   Genes: ere:EUBREC_2465

Subsystem: Purine metabolism